Vitamin B6 metabolism in Anaplasma phagocytophilum str. ApWI1
Subsystem of 1359155.3 (emmamglass/PATHGENN), a genome-scale metabolic model of Anaplasma phagocytophilum str. ApWI1. It holds 8 reactions and 5 genes.
The model file names no subsystems; reactions are grouped by the subsystem or pathway that their identifiers have in BiGG, VMH, KEGG or MetaCyc, so a group may be only a fragment of its pathway.
Gene identifiers with a prefix, such as rhj:HZY79_12550, appear to be sequence matches in KEGG and can belong to other species.

- 4-(Phosphonooxy)-threonine + NAD <=> 2-Amino-3-oxo-4-phosphonooxybutyrate + NADH + H+ in the cytosol. NAD-dependent threonine 4-phosphate dehydrogenase (EC 1.1.1.262), encoded by rhj:HZY79_12550.
- H+ + 2-Amino-3-oxo-4-phosphonooxybutyrate => 3-Amino-2-oxopropyl phosphate + CO2 in the cytosol. rxn05116, encoded by rhj:HZY79_12550.
- 3-Amino-2-oxopropyl phosphate + 1-deoxy-D-xylulose5-phosphate => 2 H2O + Phosphate + H+ + Pyridoxine phosphate in the cytosol. pyridoxine 5'-phosphate synthase (EC 2.6.99.2), encoded by aph:APH_0790 or dsf:UWK_02766.
- Pyridoxine phosphate + O2 => Pyridoxal phosphate + H2O2 in the cytosol. 1.4.3.5 (Plastidal), encoded by aph:APH_1008.
- Pyridoxamine phosphate + H2O + O2 => NH3 + Pyridoxal phosphate + H2O2 in the cytosol. 1.4.3.5 (Plastidal), encoded by aph:APH_1008.
- Pyridoxol + O2 => Pyridoxal + H2O2 in the cytosol. Pyridoxine:oxygen oxidoreductase (deaminating) (EC 1.1.3.12, 1.4.3.5), encoded by aph:APH_1008.
- PM + H2O + O2 => NH3 + H2O2 + Pyridoxal in the cytosol. Pyridoxamine:oxygen oxidoreductase (deaminating) (EC 1.4.3.5), encoded by aph:APH_1008.
- H2O + 4-(Phosphonooxy)-threonine => 4-Hydroxy-L-threonine + Phosphate in the cytosol. O-Phospho-4-hydroxy-L-threonine phospho-lyase (adding water) (EC 4.2.3.1), encoded by chyo:CHH_0674.